Ethylbenzene degradation in Xanthobacter autotrophicus (strain ATCC BAA-1158 / Py2)
Subsystem of Path2Models BMID000000140481, a genome-scale metabolic model of Xanthobacter autotrophicus (strain ATCC BAA-1158 / Py2). It holds 2 reactions and 4 genes.
The model assigns no subsystems; reactions are grouped by the KEGG pathway of their KEGG reaction, so a group may be only a fragment of its pathway. Arrows are two-way because the pipeline did not curate directions.

1. R05506 (MNXR59866_i), EC 2.3.1.-, 2.3.1.16
   CoA + 3-oxo-3-phenylpropionyl-CoA ⇌ acetyl-CoA(4-) + benzoyl-CoA  (intracellular)
   Genes: Xaut_0625 or Xaut_0916 or Xaut_4443
   KEGG R05506

2. R05440 (MNXR16109_i), EC 1.14.12.-
   H(+) + NADH(2-) + ethylbenzene + dioxygen ⇌ cis-1,2-dihydro-3-ethylcatechol + NAD(+)  (intracellular)
   Genes: Xaut_2616
   KEGG R05440

Genes: Xaut_0625, Xaut_0916, Xaut_4443, Xaut_2616